Reactions with no subsystem in an organism or community that the file does not name (part 2 of 2)
Subsystem of bin12.mdl (vicru93/Community-scale-metabolic-modelling-in-AD), a genome-scale metabolic model of an organism or community that the file does not name. It holds 133 reactions and 173 genes.

reaction | equation | compartment | EC | gene rule | PMID
rxn05380_c0: 14-methyl-3-oxo-hexa-decanoyl-ACP:NADP+ oxidoreductase | NADPH + H+ + 14-methyl-3-oxo-hexa-decanoyl-ACP <=> NADP + 14-methyl-3-hydroxy-hexa-decanoyl-ACP | cytosol | 1.1.1.0 | bin12.fa_assembly.RAST.CDS.2271_mRNA and bin12.fa_assembly.RAST.CDS.2271 | -
rxn05381_c0: 14-methyl-3-hydroxy-hexa-decanoyl-ACP hydro-lyase | 14-methyl-3-hydroxy-hexa-decanoyl-ACP <=> H2O + 14-methyl-trans-hexa-dec-2-enoyl-ACP | cytosol | 4.2.1.0 | bin12.fa_assembly.RAST.CDS.243 | -
rxn05438_c0: 14-methyl-trans-hexa-dec-2-enoyl-ACP:NAD+ oxidoreductase (A-specific) | NADH + H+ + 14-methyl-trans-hexa-dec-2-enoyl-ACP => NAD + 14-methyl-hexa-decanoyl-ACP | cytosol | 1.3.1.0 | bin12.fa_assembly.RAST.CDS.2719_mRNA and bin12.fa_assembly.RAST.CDS.2719 | -
rxn10193_c0: Poly(glycerol-phosphate) alpha-glucosyltransferase | 45 UDP-glucose + Prenol-45n teichoic acid <=> 45 UDP + Prenol-45n teichoic acid-glucose substituted | cytosol | 2.4.1.52 | bin12.fa_assembly.RAST.CDS.2647_mRNA and bin12.fa_assembly.RAST.CDS.2647 | -
rxn05397_c0: 11-methyl-3-oxo-dodecanoyl-ACP:NADP+ oxidoreductase | NADPH + H+ + 11-methyl-3-oxo-dodecanoyl-ACP <=> NADP + 11-methyl-3-hydroxy-dodecanoyl-ACP | cytosol | 1.1.1.0 | bin12.fa_assembly.RAST.CDS.2271_mRNA and bin12.fa_assembly.RAST.CDS.2271 | -
rxn05398_c0: 11-methyl-3-hydroxy-dodecanoyl-ACP hydro-lyase | 11-methyl-3-hydroxy-dodecanoyl-ACP <=> H2O + 11-methyl-trans-dodec-2-enoyl-ACP | cytosol | 4.2.1.0 | bin12.fa_assembly.RAST.CDS.243 | -
rxn05442_c0: 11-methyl-trans-dodec-2-enoyl-ACP:NAD+ oxidoreductase (A-specific) | NADH + H+ + 11-methyl-trans-dodec-2-enoyl-ACP => NAD + 11-methyl-dodecanoyl-ACP | cytosol | 1.3.1.0 | bin12.fa_assembly.RAST.CDS.2719_mRNA and bin12.fa_assembly.RAST.CDS.2719 | -
rxn05405_c0: 15-methyl-3-oxo-hexa-decanoyl-ACP:NADP+ oxidoreductase | NADPH + H+ + 15-methyl-3-oxo-hexa-decanoyl-ACP <=> NADP + 15-methyl-3-hydroxy-hexa-decanoyl-ACP | cytosol | 1.1.1.0 | bin12.fa_assembly.RAST.CDS.2271_mRNA and bin12.fa_assembly.RAST.CDS.2271 | -
rxn05406_c0: 15-methyl-3-hydroxy-hexa-decanoyl-ACP hydro-lyase | 15-methyl-3-hydroxy-hexa-decanoyl-ACP <=> H2O + 15-methyl-trans-hexa-dec-2-enoyl-ACP | cytosol | 4.2.1.0 | bin12.fa_assembly.RAST.CDS.243 | -
rxn05444_c0: 15-methyl-trans-hexa-dec-2-enoyl-ACP:NAD+ oxidoreductase (A-specific) | NADH + H+ + 15-methyl-trans-hexa-dec-2-enoyl-ACP => NAD + 15-methyl-hexa-decanoyl-ACP | cytosol | 1.3.1.0 | bin12.fa_assembly.RAST.CDS.2719_mRNA and bin12.fa_assembly.RAST.CDS.2719 | -
rxn10221_c0: anteisoheptadecanoyl-phosphatidate cytidylyltransferase | CTP + 1,2-dianteisoheptadecanoyl-sn-glycerol 3-phosphate => PPi + H+ + CDP-1,2-dianteisoheptadecanoylglycerol | cytosol | 2.7.7.41 | bin12.fa_assembly.RAST.CDS.1144 and bin12.fa_assembly.RAST.CDS.1144_mRNA | -
rxn10227_c0: anteisoheptadecanoyl-CDPdiacylglycerol-serine O-phosphatidyltransferase | L-Serine + CDP-1,2-dianteisoheptadecanoylglycerol => CMP + 2 H+ + Dianteisoheptadecanoylphosphatidylserine | cytosol | 2.7.8.8 | bin12.fa_assembly.RAST.CDS.2324 and bin12.fa_assembly.RAST.CDS.2324_mRNA | -
rxn10233_c0: anteisoheptadecanoyl-phosphatidylserine decarboxylase | 2 H+ + Dianteisoheptadecanoylphosphatidylserine => CO2 + Dianteisoheptadecanoylphosphatidylethanolamine | cytosol | 4.1.1.65 | bin12.fa_assembly.RAST.CDS.1145_mRNA and bin12.fa_assembly.RAST.CDS.1145 | -
rxn10313_c0: isopentadecanoyl-lipoteichoic acid synthesis (n=24), linked, N-acetylglucosamine substituted | 24 UDP-N-acetylglucosamine + Isopentadecanoyllipoteichoic acid (n=24), linked, unsubstituted <=> 24 UDP + Isopentadecanoyllipoteichoic acid (n=24), linked, N-acetyl-D-glucosamine | cytosol | 2.7.8.- | bin12.fa_assembly.RAST.CDS.2172_mRNA and bin12.fa_assembly.RAST.CDS.2172 | -
rxn05393_c0: 9-methyl-3-oxo-decanoyl-ACP:NADP+ oxidoreductase | NADPH + H+ + 9-methyl-3-oxo-decanoyl-ACP <=> NADP + 9-methyl-3-hydroxy-decanoyl-ACP | cytosol | 1.1.1.0 | bin12.fa_assembly.RAST.CDS.2271_mRNA and bin12.fa_assembly.RAST.CDS.2271 | -
rxn05294_c0: DNA synthesis | 0.516638 dATP + 0.516638 dGTP + 0.516638 dCTP + 0.516638 TTP => DNA + 2.06655 PPi | cytosol | - | bin12.fa_assembly.RAST.CDS.1658_mRNA and bin12.fa_assembly.RAST.CDS.2394_mRNA and bin12.fa_assembly.RAST.CDS.1658 and bin12.fa_assembly.RAST.CDS.2112 and bin12.fa_assembly.RAST.CDS.2072 and bin12.fa_assembly.RAST.CDS.763 and bin12.fa_assembly.RAST.CDS.2072_mRNA and bin12.fa_assembly.RAST.CDS.466_mRNA and bin12.fa_assembly.RAST.CDS.2394 and bin12.fa_assembly.RAST.CDS.763_mRNA and bin12.fa_assembly.RAST.CDS.1509_mRNA and bin12.fa_assembly.RAST.CDS.843_mRNA and bin12.fa_assembly.RAST.CDS.219 and bin12.fa_assembly.RAST.CDS.604_mRNA and bin12.fa_assembly.RAST.CDS.1732 and bin12.fa_assembly.RAST.CDS.604 and bin12.fa_assembly.RAST.CDS.938_mRNA and bin12.fa_assembly.RAST.CDS.843 and bin12.fa_assembly.RAST.CDS.219_mRNA and bin12.fa_assembly.RAST.CDS.466 and bin12.fa_assembly.RAST.CDS.1509 and bin12.fa_assembly.RAST.CDS.2112_mRNA and bin12.fa_assembly.RAST.CDS.1732_mRNA and bin12.fa_assembly.RAST.CDS.938 | -
rxn05247_c0: FACOAL140(ISO) | ATP + CoA + fa1 => PPi + AMP + fa1coa | cytosol | 6.2.1.3 | bin12.fa_assembly.RAST.CDS.2632 and bin12.fa_assembly.RAST.CDS.2630 and bin12.fa_assembly.RAST.CDS.2113_mRNA and bin12.fa_assembly.RAST.CDS.2113 and bin12.fa_assembly.RAST.CDS.625_mRNA and bin12.fa_assembly.RAST.CDS.2631_mRNA and bin12.fa_assembly.RAST.CDS.2141 and bin12.fa_assembly.RAST.CDS.625 and bin12.fa_assembly.RAST.CDS.2632_mRNA and bin12.fa_assembly.RAST.CDS.2141_mRNA and bin12.fa_assembly.RAST.CDS.2630_mRNA and bin12.fa_assembly.RAST.CDS.2631 | -
rxn10303_c0: isotetradecanoyl-lipoteichoic acid synthesis (n=24), linked, glucose substituted | 24 UDP-glucose + Isotetradecanoyllipoteichoic acid (n=24), linked, unsubstituted <=> 24 UDP + Isotetradecanoyllipoteichoic acid (n=24), linked, glucose substituted | cytosol | 2.4.1.52 | bin12.fa_assembly.RAST.CDS.2647_mRNA and bin12.fa_assembly.RAST.CDS.2647 | -
rxn09978_c0: beta-glucosidase (methyl-alpha-D-glucoside) | H2O + alpha-Methyl-D-glucoside <=> D-Glucose + Methanol | cytosol | 3.2.1.21 | bin12.fa_assembly.RAST.CDS.1828_mRNA and bin12.fa_assembly.RAST.CDS.1828 and bin12.fa_assembly.RAST.CDS.1974 and bin12.fa_assembly.RAST.CDS.791_mRNA and bin12.fa_assembly.RAST.CDS.1186_mRNA and bin12.fa_assembly.RAST.CDS.1186 and bin12.fa_assembly.RAST.CDS.791 and bin12.fa_assembly.RAST.CDS.1974_mRNA | -
rxn09979_c0: beta-glucosidase | H2O + beta-Methylglucoside <=> D-Glucose + Methanol | cytosol | 3.2.1.21 | bin12.fa_assembly.RAST.CDS.1828_mRNA and bin12.fa_assembly.RAST.CDS.1828 and bin12.fa_assembly.RAST.CDS.1974 and bin12.fa_assembly.RAST.CDS.791_mRNA and bin12.fa_assembly.RAST.CDS.1186_mRNA and bin12.fa_assembly.RAST.CDS.1186 and bin12.fa_assembly.RAST.CDS.791 and bin12.fa_assembly.RAST.CDS.1974_mRNA | -
rxn05441_c0: 9-methyl-trans-dec-2-enoyl-ACP:NAD+ oxidoreductase (A-specific) | NADH + H+ + 9-methyl-trans-dec-2-enoyl-ACP => NAD + 9-methyl-decanoyl-ACP | cytosol | 1.3.1.0 | bin12.fa_assembly.RAST.CDS.2719_mRNA and bin12.fa_assembly.RAST.CDS.2719 | -
rxn05445_c0: 4-methyl-trans-pent-2-enoyl-ACP:NAD+ oxidoreductase (A-specific) | NADH + H+ + 4-methyl-trans-pent-2-enoyl-ACP => NAD + 4-methyl-pentanoyl-ACP | cytosol | 1.3.1.0 | bin12.fa_assembly.RAST.CDS.2719_mRNA and bin12.fa_assembly.RAST.CDS.2719 | -
rxn05449_c0: 12-methyl-trans-tridec-2-enoyl-ACP:NAD+ oxidoreductase (A-specific) | NADH + H+ + 12-methyl-trans-tridec-2-enoyl-ACP => NAD + 12-methyl-tridecanoyl-ACP | cytosol | 1.3.1.0 | bin12.fa_assembly.RAST.CDS.2719_mRNA and bin12.fa_assembly.RAST.CDS.2719 | -
rxn05252_c0: FACOAL170(ISO) | ATP + CoA + fa11 => PPi + AMP + fa11coa | cytosol | 6.2.1.3 | bin12.fa_assembly.RAST.CDS.2632 and bin12.fa_assembly.RAST.CDS.2630 and bin12.fa_assembly.RAST.CDS.2113_mRNA and bin12.fa_assembly.RAST.CDS.2113 and bin12.fa_assembly.RAST.CDS.625_mRNA and bin12.fa_assembly.RAST.CDS.2631_mRNA and bin12.fa_assembly.RAST.CDS.2141 and bin12.fa_assembly.RAST.CDS.625 and bin12.fa_assembly.RAST.CDS.2632_mRNA and bin12.fa_assembly.RAST.CDS.2141_mRNA and bin12.fa_assembly.RAST.CDS.2630_mRNA and bin12.fa_assembly.RAST.CDS.2631 | -
rxn10306_c0: isohexadecanoyl-lipoteichoic acid synthesis (n=24), linked, glucose substituted | 24 UDP-glucose + Isohexadecanoyllipoteichoic acid (n=24), linked, unsubstituted <=> 24 UDP + Isohexadecanoyllipoteichoic acid (n=24), linked, glucose substituted | cytosol | 2.4.1.52 | bin12.fa_assembly.RAST.CDS.2647_mRNA and bin12.fa_assembly.RAST.CDS.2647 | -
rxn10309_c0: stearoyl-lipoteichoic acid synthesis (n=24), linked, N-acetylglucosamine substituted | 24 UDP-N-acetylglucosamine + Stearoyllipoteichoic acid (n=24), linked, unsubstituted <=> 24 UDP + Stearoyllipoteichoic acid (n=24), linked, N-acetyl-D-glucosamine | cytosol | 2.7.8.- | bin12.fa_assembly.RAST.CDS.2172_mRNA and bin12.fa_assembly.RAST.CDS.2172 | -
rxn05249_c0: FACOAL150(ISO) | ATP + CoA + fa3 => PPi + AMP + fa3coa | cytosol | 6.2.1.3 | bin12.fa_assembly.RAST.CDS.2632 and bin12.fa_assembly.RAST.CDS.2630 and bin12.fa_assembly.RAST.CDS.2113_mRNA and bin12.fa_assembly.RAST.CDS.2113 and bin12.fa_assembly.RAST.CDS.625_mRNA and bin12.fa_assembly.RAST.CDS.2631_mRNA and bin12.fa_assembly.RAST.CDS.2141 and bin12.fa_assembly.RAST.CDS.625 and bin12.fa_assembly.RAST.CDS.2632_mRNA and bin12.fa_assembly.RAST.CDS.2141_mRNA and bin12.fa_assembly.RAST.CDS.2630_mRNA and bin12.fa_assembly.RAST.CDS.2631 | -
rxn10223_c0: isopentadecanoyl-phosphatidate cytidylyltransferase | CTP + 1,2-diisopentadecanoyl-sn-glycerol 3-phosphate => PPi + H+ + CDP-1,2-diisopentadecanoylglycerol | cytosol | 2.7.7.41 | bin12.fa_assembly.RAST.CDS.1144 and bin12.fa_assembly.RAST.CDS.1144_mRNA | -
rxn10229_c0: isopentadecanoyl-CDPdiacylglycerol-serine O-phosphatidyltransferase | L-Serine + CDP-1,2-diisopentadecanoylglycerol => CMP + 2 H+ + Diisopentadecanoylphosphatidylserine | cytosol | 2.7.8.8 | bin12.fa_assembly.RAST.CDS.2324 and bin12.fa_assembly.RAST.CDS.2324_mRNA | -
rxn10235_c0: isopentadecanoyl-phosphatidylserine decarboxylase | 2 H+ + Diisopentadecanoylphosphatidylserine => CO2 + Diisopentadecanoylphosphatidylethanolamine | cytosol | 4.1.1.65 | bin12.fa_assembly.RAST.CDS.1145_mRNA and bin12.fa_assembly.RAST.CDS.1145 | -
rxn10315_c0: isohexadecanoyl-lipoteichoic acid synthesis (n=24), linked, N-acetylglucosamine substituted | 24 UDP-N-acetylglucosamine + Isohexadecanoyllipoteichoic acid (n=24), linked, unsubstituted <=> 24 UDP + Isohexadecanoyllipoteichoic acid (n=24), linked, N-acetyl-D-glucosamine | cytosol | 2.7.8.- | bin12.fa_assembly.RAST.CDS.2172_mRNA and bin12.fa_assembly.RAST.CDS.2172 | -
rxn05414_c0: 6-methyl-3-oxo-heptanoyl-ACP:NADP+ oxidoreductase | NADPH + H+ + 6-methyl-3-oxo-heptanoyl-ACP <=> NADP + 6-methyl-3-hydroxy-heptanoyl-ACP | cytosol | 1.1.1.0 | bin12.fa_assembly.RAST.CDS.2271_mRNA and bin12.fa_assembly.RAST.CDS.2271 | -
rxn05447_c0: 8-methyl-trans-non-2-enoyl-ACP:NAD+ oxidoreductase (A-specific) | NADH + H+ + 8-methyl-trans-non-2-enoyl-ACP => NAD + 8-methyl-nonanoyl-ACP | cytosol | 1.3.1.0 | bin12.fa_assembly.RAST.CDS.2719_mRNA and bin12.fa_assembly.RAST.CDS.2719 | -
rxn05740_c0: 1,4-alpha-glucan-branching enzyme | Phosphate + Glycogen <=> Glucose-1-phosphate + glycogen(n-1) | cytosol | - | bin12.fa_assembly.RAST.CDS.1819_mRNA and bin12.fa_assembly.RAST.CDS.1819 | -
rxn05295_c0: mRNA synthesis | 0.524496 ATP + 0.644609 GTP + 0.400378 CTP + 0.432409 UTP => mRNA + 2.00189 PPi | cytosol | - | bin12.fa_assembly.RAST.CDS.1221_mRNA and bin12.fa_assembly.RAST.CDS.1221 and bin12.fa_assembly.RAST.CDS.1916_mRNA and bin12.fa_assembly.RAST.CDS.2548_mRNA and bin12.fa_assembly.RAST.CDS.2548 and bin12.fa_assembly.RAST.CDS.1916 | -
rxn05368_c0: 8-methyl-3-oxo-decanoyl-ACP:NADP+ oxidoreductase | NADPH + H+ + 8-methyl-3-oxo-decanoyl-ACP <=> NADP + 8-methyl-3-hydroxy-decanoyl-ACP | cytosol | 1.1.1.0 | bin12.fa_assembly.RAST.CDS.2271_mRNA and bin12.fa_assembly.RAST.CDS.2271 | -
rxn05360_c0: 4-methyl-3-oxo-hexanoyl-ACP:NADP+ oxidoreductase | NADPH + H+ + 4-methyl-3-oxo-hexanoyl-ACP <=> NADP + 4-methyl-3-hydroxy-hexanoyl-ACP | cytosol | 1.1.1.0 | bin12.fa_assembly.RAST.CDS.2271_mRNA and bin12.fa_assembly.RAST.CDS.2271 | -
rxn05361_c0: 4-methyl-3-hydroxy-hexanoyl-ACP hydro-lyase | 4-methyl-3-hydroxy-hexanoyl-ACP <=> H2O + 4-methyl-trans-hex-2-enoyl-ACP | cytosol | 4.2.1.0 | bin12.fa_assembly.RAST.CDS.243 | -
rxn05433_c0: 4-methyl-trans-hex-2-enoyl-ACP:NAD+ oxidoreductase (A-specific) | NADH + H+ + 4-methyl-trans-hex-2-enoyl-ACP => NAD + 4-methyl-hexanoyl-ACP | cytosol | 1.3.1.0 | bin12.fa_assembly.RAST.CDS.2719_mRNA and bin12.fa_assembly.RAST.CDS.2719 | -
rxn10300_c0: stearoyl-lipoteichoic acid synthesis (n=24), linked, glucose substituted | 24 UDP-glucose + Stearoyllipoteichoic acid (n=24), linked, unsubstituted <=> 24 UDP + Stearoyllipoteichoic acid (n=24), linked, glucose substituted | cytosol | 2.4.1.52 | bin12.fa_assembly.RAST.CDS.2647_mRNA and bin12.fa_assembly.RAST.CDS.2647 | -
rxn10308_c0: myristoyl-lipoteichoic acid synthesis (n=24), linked, N-acetylglucosamine substituted | 24 UDP-N-acetylglucosamine + Myristoyllipoteichoic acid (n=24), linked, unsubstituted <=> 24 UDP + Myristoyllipoteichoic acid (n=24), linked, N-acetyl-D-glucosamine | cytosol | 2.7.8.- | bin12.fa_assembly.RAST.CDS.2172_mRNA and bin12.fa_assembly.RAST.CDS.2172 | -
rxn06526_c0: protein-dithiol:NADP+ oxidoreductase | NADP + Protein dithiol <=> NADPH + H+ + Protein disulfide | cytosol | 1.8.1.8 | bin12.fa_assembly.RAST.CDS.1671 and bin12.fa_assembly.RAST.CDS.1671_mRNA | -
rxn10220_c0: isoheptadecanoyl-phosphatidate cytidylyltransferase | CTP + 1,2-diisoheptadecanoyl-sn-glycerol 3-phosphate => PPi + H+ + CDP-1,2-diisoheptadecanoylglycerol | cytosol | 2.7.7.41 | bin12.fa_assembly.RAST.CDS.1144 and bin12.fa_assembly.RAST.CDS.1144_mRNA | -
rxn10226_c0: isoheptadecanoyl-CDPdiacylglycerol-serine O-phosphatidyltransferase | L-Serine + CDP-1,2-diisoheptadecanoylglycerol => CMP + 2 H+ + Diisoheptadecanoylphosphatidylserine | cytosol | 2.7.8.8 | bin12.fa_assembly.RAST.CDS.2324 and bin12.fa_assembly.RAST.CDS.2324_mRNA | -
rxn10232_c0: isoheptadecanoyl-phosphatidylserine decarboxylase | 2 H+ + Diisoheptadecanoylphosphatidylserine => CO2 + Diisoheptadecanoylphosphatidylethanolamine | cytosol | 4.1.1.65 | bin12.fa_assembly.RAST.CDS.1145_mRNA and bin12.fa_assembly.RAST.CDS.1145 | -
rxn05372_c0: 10-methyl-3-oxo-dodecanoyl-ACP:NADP+ oxidoreductase | NADPH + H+ + 10-methyl-3-oxo-dodecanoyl-ACP <=> NADP + 10-methyl-3-hydroxy-dodecanoyl-ACP | cytosol | 1.1.1.0 | bin12.fa_assembly.RAST.CDS.2271_mRNA and bin12.fa_assembly.RAST.CDS.2271 | -
rxn05373_c0: 10-methyl-3-hydroxy-dodecanoyl-ACP hydro-lyase | 10-methyl-3-hydroxy-dodecanoyl-ACP <=> H2O + 10-methyl-trans-dodec-2-enoyl-ACP | cytosol | 4.2.1.0 | bin12.fa_assembly.RAST.CDS.243 | -
rxn05436_c0: 10-methyl-trans-dodec-2-enoyl-ACP:NAD+ oxidoreductase (A-specific) | NADH + H+ + 10-methyl-trans-dodec-2-enoyl-ACP => NAD + 10-methyl-dodecanoyl-ACP | cytosol | 1.3.1.0 | bin12.fa_assembly.RAST.CDS.2719_mRNA and bin12.fa_assembly.RAST.CDS.2719 | -
rxn05426_c0: 12-methyl-3-oxo-tridecanoyl-ACP:NADP+ oxidoreductase | NADPH + H+ + 12-methyl-3-oxo-tridecanoyl-ACP <=> NADP + 12-methyl-3-hydroxy-tridecanoyl-ACP | cytosol | 1.1.1.0 | bin12.fa_assembly.RAST.CDS.2271_mRNA and bin12.fa_assembly.RAST.CDS.2271 | -
rxn10312_c0: isotetradecanoyl-lipoteichoic acid synthesis (n=24), linked, N-acetylglucosamine substituted | 24 UDP-N-acetylglucosamine + Isotetradecanoyllipoteichoic acid (n=24), linked, unsubstituted <=> 24 UDP + Isotetradecanoyllipoteichoic acid (n=24), linked, N-acetyl-D-glucosamine | cytosol | 2.7.8.- | bin12.fa_assembly.RAST.CDS.2172_mRNA and bin12.fa_assembly.RAST.CDS.2172 | -
rxn11663_c0: 4-(phosphonooxy)threonine:NAD oxidoreductase | NAD + 4-(Phosphonooxy)-threonine => NADH + CO2 + 3-Amino-2-oxopropyl phosphate | cytosol | 1.1.1.262 | bin12.fa_assembly.RAST.CDS.985_mRNA and bin12.fa_assembly.RAST.CDS.985 | -
rxn05759_c0: hydrogen:ferredoxin oxidoreductase | 2 H+ + 2 Reducedferredoxin <=> 2 Oxidizedferredoxin + H2 | cytosol | 1.12.7.2, 1.12.99.- | bin12.fa_assembly.RAST.CDS.1570_mRNA and bin12.fa_assembly.RAST.CDS.1237 and bin12.fa_assembly.RAST.CDS.1570 and bin12.fa_assembly.RAST.CDS.676 and bin12.fa_assembly.RAST.CDS.1237_mRNA and bin12.fa_assembly.RAST.CDS.676_mRNA | -
rxn14061_c0: trans,trans,cis-geranylgeranyl-diphosphate:isopentenyl-diphosphategeranylgeranylcistransferase | Isopentenyldiphosphate + trans,trans,cis-Geranylgeranyl diphosphate => PPi + H+ + ditrans,dicis-Pentaprenyl diphosphate | cytosol | 2.5.1.-, 2.5.1.31 | bin12.fa_assembly.RAST.CDS.114_mRNA and bin12.fa_assembly.RAST.CDS.114 | -
rxn14333_c0: ditrans,dicis-pentaprenyl-diphosphate:isopentenyl-diphosphatepentaprenylcistransferase | Isopentenyldiphosphate + ditrans,dicis-Pentaprenyl diphosphate => PPi + H+ + ditrans,tricis-Hexaprenyl diphosphate | cytosol | 2.5.1.-, 2.5.1.31 | bin12.fa_assembly.RAST.CDS.114_mRNA and bin12.fa_assembly.RAST.CDS.114 | -
rxn14334_c0: ditrans,tricis-hexaprenyl-diphosphate:isopentenyl-diphosphatehexaprenylcistransferase | Isopentenyldiphosphate + ditrans,tricis-Hexaprenyl diphosphate => PPi + H+ + ditrans,tetracis-Heptaprenyl diphosphate | cytosol | 2.5.1.-, 2.5.1.31 | bin12.fa_assembly.RAST.CDS.114_mRNA and bin12.fa_assembly.RAST.CDS.114 | -
rxn14040_c0: ditrans,tetracis-heptaprenyl-diphosphate:isopentenyl-diphosphateheptaprenylcistransferase | Isopentenyldiphosphate + ditrans,tetracis-Heptaprenyl diphosphate => PPi + H+ + ditrans,pentacis-Octaprenyl diphosphate | cytosol | 2.5.1.-, 2.5.1.31 | bin12.fa_assembly.RAST.CDS.114_mRNA and bin12.fa_assembly.RAST.CDS.114 | -
rxn14011_c0: ditrans,pentacis-octaprenyl-diphosphate:isopentenyl-diphosphateoctaprenylcistransferase | Isopentenyldiphosphate + ditrans,pentacis-Octaprenyl diphosphate => PPi + H+ + ditrans,hexacis-Nonaprenyl diphosphate | cytosol | 2.5.1.-, 2.5.1.31 | bin12.fa_assembly.RAST.CDS.114_mRNA and bin12.fa_assembly.RAST.CDS.114 | -
rxn13957_c0: ditrans,hexacis-nonaprenyl-diphosphate:isopentenyl-diphosphatenonaprenylcistransferase | Isopentenyldiphosphate + ditrans,hexacis-Nonaprenyl diphosphate => PPi + H+ + all trans Decaprenyl diphosphate | cytosol | 2.5.1.-, 2.5.1.31 | bin12.fa_assembly.RAST.CDS.114_mRNA and bin12.fa_assembly.RAST.CDS.114 | -
rxn05030_c0: di-trans,poly-cis-decaprenyl-diphosphate:isopentenyl-diphosphate undecaprenylcistransferase | Isopentenyldiphosphate + all trans Decaprenyl diphosphate => PPi + H+ + Bactoprenyl diphosphate | cytosol | 2.5.1.-, 2.5.1.31 | bin12.fa_assembly.RAST.CDS.114_mRNA and bin12.fa_assembly.RAST.CDS.114 | -
sul00008_c0: sul00008_c | L-Lactate + DsrC-disulfide-form => DsrC-L-Cysteine + Pyruvate | cytosol | - | bin12.fa_assembly.RAST.CDS.1142_mRNA and bin12.fa_assembly.RAST.CDS.1142 | -
rxn00460_c0: UTP:pyruvate 2-O-phosphotransferase | Pyruvate + UTP => UDP + Phosphoenolpyruvate + H+ | cytosol | 2.7.1.40 | bin12.fa_assembly.RAST.CDS.816 and bin12.fa_assembly.RAST.CDS.816_mRNA | -
rxn00411_c0: CTP:pyruvate 2-O-phosphotransferase | Pyruvate + CTP => Phosphoenolpyruvate + H+ + CDP | cytosol | 2.7.1.40 | bin12.fa_assembly.RAST.CDS.816 and bin12.fa_assembly.RAST.CDS.816_mRNA | -
rxn04132_c0: rxn04132 | H2O + 5-Hydroxyisourate => CO2 + H+ + (R)-Allantoin | cytosol | - | - | -
rxn04133_c0: rxn04133 | H2O + 5-Hydroxyisourate => CO2 + H+ + Allantoin | cytosol | - | - | -
rxn23589_c0: RXN-13329 | NH3 + Glyoxalate => H2O + Iminoglycine | cytosol | - | - | -
rxn00877_c0: 2-Methylpropanoyl-CoA CoA-carbonylmutase | Butyryl-CoA => Isobutyryl-CoA | cytosol | 5.4.99.13 | - | -
rxn12008_c0: rxn12008 | all-trans-Heptaprenyl diphosphate + Isopentenyldiphosphate => PPi + H+ + Farnesylfarnesylgeraniol | cytosol | 2.5.1.- | - | -
rxn10336_c0: stearoyl-cardiolipin synthase | 2 Phosphatidylglycerol dioctadecanoyl => Glycerol + Stearoylcardiolipin (B. subtilis) | cytosol | - | - | -
rxn11677_c0: acetyl-phosphate methylamine:thioredoxin disulfide oxidoreductase(N-methylglycine-forming) | H2O + Methanamine + Acetylphosphate + trdox => Phosphate + H+ + Sarcosine + trdrd | cytosol | 1.21.4.3 | - | -